filtered-Reactions.tbl (DriesClose/Validation-PaRMMoSaHN): L-tryptophan degradation IV (via indole-3-lactate)
Organism: an organism or community that the file does not name
9 reactions and 2 genes.

- 2-Oxoglutarate + L-Tryptophan ⇌ L-Glutamate + Indolepyruvate in the cytosol. L-Tryptophan:2-oxoglutarate aminotransferase (EC 2.6.1.1, 2.6.1.57, 2.6.1.27), encoded by BPNJPA_14310.
- 2-Oxoglutarate + 5-Hydroxy-L-tryptophan ⇌ L-Glutamate + 5-Hydroxyindolepyruvate in the cytosol. 5-Hydroxy-L-tryptophan:2-oxoglutarate aminotransferase (EC 2.6.1.1, 2.6.1.57, 2.6.1.27), encoded by BPNJPA_14310.
- NAD + Indolelactate ⇌ H+ + NADH + Indolepyruvate in the cytosol. Indolelactate:NAD+ oxidoreductase (EC 1.1.1.110, 1.1.1.222), encoded by BPNJPA_10675.
- NAD + PLCT ⇌ H+ + NADH + Phenylpyruvate in the cytosol. Phenyllactate:NAD+ oxidoreductase (EC 1.1.1.110, 1.1.1.222), encoded by BPNJPA_10675.
- NADP + PLCT ⇌ H+ + NADPH + Phenylpyruvate in the cytosol. Phenyllactate:NADP+ oxidoreductase (EC 1.1.1.110, 1.1.1.222), encoded by BPNJPA_10675.
- NAD + HPL ⇌ H+ + NADH + p-hydroxyphenylpyruvate in the cytosol. 4-hydroxyphenyllactate:NAD+ oxidoreductase (EC 1.1.1.110, 1.1.1.222), encoded by BPNJPA_10675.
- NAD + (R)-3-(4-Hydroxyphenyl)lactate ⇌ H+ + NADH + p-hydroxyphenylpyruvate in the cytosol. (R)-3-(4-hydroxyphenyl)lactate:NAD+ 2-oxidoreductase (EC 1.1.1.110, 1.1.1.222), encoded by BPNJPA_10675.
- NADP + HPL ⇌ H+ + NADPH + p-hydroxyphenylpyruvate in the cytosol. 4-Hydroxyphenyllactate:NADP+ oxidoreductase (EC 1.1.1.110, 1.1.1.222), encoded by BPNJPA_10675.
- NADP + (R)-3-(4-Hydroxyphenyl)lactate ⇌ H+ + NADPH + p-hydroxyphenylpyruvate in the cytosol. (R)-3-(4-hydroxyphenyl)lactate:NADP+ 2-oxidoreductase (EC 1.1.1.110, 1.1.1.222), encoded by BPNJPA_10675.